One subsystem of 161 (emmaatlls/git_repository_emma), a genome-scale metabolic model of an organism or community that the file does not name: 5 reactions and 6 genes.
The model file names no subsystems; reactions are grouped by the subsystem or pathway that their identifiers have in BiGG, VMH, KEGG or MetaCyc, so a group may be only a fragment of its pathway.

reaction | equation | compartment | EC | gene rule | PMID
4 acetamidobutyrate deacetylase | 4 Acetamidobutanoate + H2O -> 4-Aminobutanoate + Acetate | cytosol | 3.5.1.63 | - | -
Amidase | Acetamide + H2O -> Acetate + Ammonium | cytosol | 3.5.1.4 | JKJGDJ_03512 | -
Choline dehydrogenase | Choline + NAD+ -> Betaine aldehyde + H+ + NADH | cytosol | 1.1.1.1 | JKJGDJ_02103 or JKJGDJ_03338 or JKJGDJ_04306 | -
G glutamyltransferase | L-Alanine + Reduced glutathione -> Cys Gly + 5 L Glutamyl L alanine | cytosol | 2.3.2.2 | JKJGDJ_00906 or JKJGDJ_02210 | -
NH4OH dissociation | H+ + Ammonium hydroxide <-> H2O + Ammonium | cytosol | - | - | -

Subsystem: Other Amino Acid Metabolism